Vitamin B6 metabolism in Pseudomonas aeruginosa UCBPP-PA14
Subsystem of Pseudomonas aeruginosa UCBPP-PA14 MUC5B (ccomee/python-file), a genome-scale metabolic model of Pseudomonas aeruginosa UCBPP-PA14. It holds 3 reactions and 2 genes.

1. Pyridoxal kinase, EC 2.7.1.35
   ADP + Pyridoxal phosphate → ATP + Pyridoxal  (cytosol)
   Genes: pdxY [PA14_72780]
   Rhea 10224, 10225; KEGG R00174; MetaNetX MNXR4538

2. pyridoxal oxidase, EC 1.2.3.1, 1.2.3.8, 1.4.3.5
   2 H2O + 0.5 O2 + NH3 + Pyridoxal → 2 H2O2 + PM  (cytosol)
   Genes: pdxH [PA14_50800]
   MetaNetX MNXR84085
   Note: *JAB 04/02/14 - made forward only to prevent O2 generation; *ASB 03/25/14 - complete reaction formula does not match kegg; JAB 01/31/14 - switched reaction directionality syntax from (-1000,0) to (-1000,1000) as forward direction makes sense for oxidase and MetaCyc has little info

3. Pyridoxamine kinase, EC 2.7.1.35
   ATP + PM → ADP + Pyridoxamine phosphate  (cytosol)
   Genes: pdxY [PA14_72780]
   Rhea 25104, 25105; KEGG R02493; MetaNetX MNXR4534

Genes: pdxH, pdxY